Lysine biosynthesis in Sulfolobus islandicus LAL14/1
Subsystem of Path2Models BMID000000142556, a genome-scale metabolic model of Sulfolobus islandicus LAL14/1. It holds 13 reactions and 15 genes.
The model assigns no subsystems; reactions are grouped by the KEGG pathway of their KEGG reaction, so a group may be only a fragment of its pathway. Arrows are two-way because the pipeline did not curate directions.

- ATP + L-aspartate(1-) <=> 4-phosphonato-L-aspartic acid(2-) + ADP in the intracellular. ATP:L-aspartate 4-phosphotransferase (EC 2.7.2.4), encoded by SIL_RS05985.
- H(+) + 4-phosphonato-L-aspartic acid(2-) + NADPH <=> L-aspartate 4-semialdehyde + NADP(+) + phosphate in the intracellular. L-Aspartate-4-semialdehyde:NADP+ oxidoreductase (phosphorylating) (EC 1.2.1.11), encoded by asd.
- H(+) + NADH(2-) + L-aspartate 4-semialdehyde <=> L-homoserine zwitterion + NAD(+) in the intracellular. L-Homoserine:NAD+ oxidoreductase (EC 1.1.1.3), encoded by SIL_RS06810.
- H(+) + L-aspartate 4-semialdehyde + NADPH <=> L-homoserine zwitterion + NADP(+) in the intracellular. L-homoserine:NADP+ oxidoreductase (EC 1.1.1.3), encoded by SIL_RS06810.
- H(+) + LysW-gamma-L-alpha-aminoadipyl 6-phosphate + NADPH <=> 2 H(+) + LysW-gamma-L-alpha-aminoadipate 6-semialdehyde + NADP(+) + phosphate in the intracellular. LysW-gamma-L-alpha-aminoadipate 6-semialdehyde:NADP+ 6-oxidoreductase (phosphorylating) (EC 1.2.1.-), encoded by argC.
- H(+) + LysW-gamma-L-lysine + 2-oxoglutarate <=> LysW-gamma-L-alpha-aminoadipate 6-semialdehyde + L-glutamate in the intracellular. LysW-gamma-L-lysine:2-oxoglutarate 6-aminotransferase (EC 2.6.1.-), encoded by lysJ.
- 2-oxoglutarate + L-2-aminoadipate <=> 2-oxoadipate(2-) + L-glutamate in the intracellular. L-2-aminoadipate:2-oxoglutarate aminotransferase (EC 2.6.1.39), encoded by SIL_RS09435.
- pyruvate + L-aspartate 4-semialdehyde <=> H(+) + H2O + (4S)-4-hydroxy-2,3,4,5-tetrahydro-(2S)-dipicolinate in the intracellular. L-aspartate-4-semialdehyde hydro-lyase [adding pyruvate and cyclizing; (2S,4S)-4-hydroxy-2,3,4,5-tetrahydrodipicolinate-forming] (EC 4.3.3.-, 4.3.3.7), encoded by SIL_RS00415 or SIL_RS10780 or SIL_RS10920.
- H(+) + LysW-gamma-L-lysine + H2O <=> alpha-Aminoadipate carrier protein LysW + L-lysinium(1+) in the intracellular. LysW-gamma-L-lysine carboxypeptidase, encoded by SIL_RS09220.
- alpha-Aminoadipate carrier protein LysW + L-2-aminoadipate + ATP <=> LysW-gamma-L-alpha-aminoadipate + ADP + phosphate in the intracellular. LysW:L-2-aminoadipate ligase (ADP-forming) (EC 6.3.2.-), encoded by lysX or lysX.
- H(+) + LysW-gamma-L-alpha-aminoadipate + ATP <=> LysW-gamma-L-alpha-aminoadipyl 6-phosphate + ADP in the intracellular. ATP:LysW-gamma-L-alpha-aminoadipate 6-phosphotransferase (EC 2.7.2.-), encoded by SIL_RS09245.
- succinate(2-) + (2S,6S)-2,6-diaminopimelic acid dizwitterion <=> N-(3-carboxylatopropionyl)-LL-2,6-diaminopimelate(2-) + H2O in the intracellular. N-Succinyl-LL-2,6-diaminoheptanedioate amidohydrolase (EC 3.5.1.18), encoded by SIL_RS03235 or SIL_RS04470.
- H2O + but-1-ene-1,2,4-tricarboxylate <=> (2R)-homocitrate in the intracellular. 2-Hydroxybutane-1,2,4-tricarboxylate hydro-lyase (EC 4.2.1.114, 4.2.1.36, 4.2.1.79), encoded by acnA.

Genes: SIL_RS05985, asd, SIL_RS06810, SIL_RS09220, lysJ, argC, SIL_RS09245, lysX, SIL_RS00415, SIL_RS10780, SIL_RS10920, SIL_RS03235, SIL_RS04470, SIL_RS09435, acnA